C_beijerinckii_791 (DriesClose/Validation-PaRMMoSaHN): CMP phosphorylation
Organism: an organism or community that the file does not name
14 reactions and 3 genes.

1. ATP:2'-deoxy-5-hydroxymethylcytidine-5'-diphosphate phosphotransferase (rxn00107_c0), EC 2.7.4.6
   ATP + 2'-Deoxy-5-hydroxymethylcytidine-5'-diphosphate <=> ADP + 2'-Deoxy-5-hydroxymethylcytidine-5'-triphosphate  (cytosol)
   Genes: HFBJIN_21775

2. ATP:UDP phosphotransferase (rxn00117_c0), EC 2.7.4.6
   ATP + UDP <=> ADP + UTP  (cytosol)
   Genes: HFBJIN_21775

3. ATP:GDP phosphotransferase (rxn00237_c0), EC 2.7.4.6
   ATP + GDP <=> ADP + GTP  (cytosol)
   Genes: HFBJIN_21775

4. ATP:nucleoside-diphosphate phosphotransferase (rxn00238_c0), EC 2.7.4.6
   ATP + NDP <=> ADP + NTP  (cytosol)
   Genes: HFBJIN_21775

5. ATP:CMP phosphotransferase (rxn00364_c0), EC 2.7.4.22, 2.7.4.14, 2.7.4.5
   H+ + ATP + CMP => ADP + CDP  (cytosol)
   Genes: HFBJIN_06695 or HFBJIN_13275

6. ATP:CDP phosphotransferase (rxn00409_c0), EC 2.7.4.6
   ATP + CDP <=> ADP + CTP  (cytosol)
   Genes: HFBJIN_21775

7. ATP:IDP phosphotransferase (rxn00515_c0), EC 2.7.4.6
   ATP + IDP <=> ADP + ITP  (cytosol)
   Genes: HFBJIN_21775

8. ATP:dADP phosphotransferase (rxn00839_c0), EC 2.7.4.6
   ATP + dADP <=> ADP + dATP  (cytosol)
   Genes: HFBJIN_21775

9. ATP:dCMP phosphotransferase (rxn01219_c0), EC 2.7.4.22, 2.7.4.14, 2.7.4.5
   H+ + ATP + dCMP <=> ADP + dCDP  (cytosol)
   Genes: HFBJIN_06695 or HFBJIN_13275

10. ATP:dCDP phosphotransferase (rxn01673_c0), EC 2.7.4.6
   ATP + dCDP <=> ADP + dCTP  (cytosol)
   Genes: HFBJIN_21775

11. ATP:dGDP phosphotransferase (rxn01353_c0), EC 2.7.4.6
   ATP + dGDP <=> ADP + dGTP  (cytosol)
   Genes: HFBJIN_21775

12. ATP:dTDP phosphotransferase (rxn01512_c0), EC 2.7.4.6
   ATP + dTDP <=> ADP + TTP  (cytosol)
   Genes: HFBJIN_21775

13. ATP:dUDP phosphotransferase (rxn01678_c0), EC 2.7.4.6
   ATP + dUDP <=> ADP + dUTP  (cytosol)
   Genes: HFBJIN_21775

14. ATP:dIDP phosphotransferase (rxn02517_c0), EC 2.7.4.6
   ATP + dIDP <=> ADP + dITP  (cytosol)
   Genes: HFBJIN_21775

Genes: HFBJIN_21775, HFBJIN_06695, HFBJIN_13275